A KEGG organism pathway
Organism: Halomonas sp. H10-59 (Prokaryotes > Bacteria > other Gammaproteobacteria > Oceanospirillales)
Genes are placed on KEGG's reference pathway by orthology. The organism may not use every step.
Only part of this genome's gene assignments is listed here.

Reaction sequence 1 (genes listed for only part of it)
(1) Phosphoenolpyruvate <=> Oxaloacetate. Orthophosphate + Oxaloacetate <=> H2O + Phosphoenolpyruvate + CO2 (R00345, EC 4.1.1.31). Catalysed by phosphoenolpyruvate carboxylase: ppc (NFG57_07915).
(2) Oxaloacetate <=> L-Aspartate. Reaction R00355.
(3) L-Aspartate <=> Oxaloacetate. Reaction R00355.
(4) Oxaloacetate <=> Phosphoenolpyruvate. ATP + Oxaloacetate <=> ADP + Phosphoenolpyruvate + CO2 (R00341, EC 4.1.1.49). Catalysed by phosphoenolpyruvate carboxykinase (ATP): NFG57_04385.

Further reactions
  Acetyl-CoA <=> Malonyl-CoA. ATP + Acetyl-CoA + HCO3- <=> ADP + Orthophosphate + Malonyl-CoA (R00742, EC 6.4.1.2). Catalysed by acetyl-CoA carboxylase, biotin carboxylase subunit: accC (NFG57_12510); acetyl-CoA carboxylase carboxyl transferase subunit beta: accD (NFG57_12060).
  Acetoacetyl-CoA <=> Acetyl-CoA. 2 Acetyl-CoA <=> CoA + Acetoacetyl-CoA (R00238, EC 2.3.1.16). Catalysed by acetyl-CoA acyltransferase: fadA (NFG57_14310).
  Acetaldehyde <=> Acetyl-CoA. Acetaldehyde + CoA + NAD+ <=> Acetyl-CoA + NADH + H+ (R00228, EC 1.2.1.10). Catalysed by acetaldehyde dehydrogenase / alcohol dehydrogenase: adhE (NFG57_02255).
  Succinate <=> Succinyl-CoA. ATP + Succinate + CoA <=> ADP + Orthophosphate + Succinyl-CoA (R00405, EC 6.2.1.5). Catalysed by succinyl-CoA synthetase alpha subunit: sucD (NFG57_14185); succinyl-CoA synthetase beta subunit: sucC (NFG57_14190).
  2-Oxoglutarate <=> Isocitrate. Isocitrate + NADP+ <=> 2-Oxoglutarate + CO2 + NADPH + H+ (R00267, EC 1.1.1.42). Catalysed by isocitrate dehydrogenase: icd (NFG57_13970).
  Isocitrate <=> cis-Aconitate. Isocitrate <=> cis-Aconitate + H2O (R01900, EC 4.2.1.3). Catalysed by aconitate hydratase 2 / 2-methylisocitrate dehydratase: acnB (NFG57_08970).
  cis-Aconitate <=> Citrate. Citrate <=> cis-Aconitate + H2O (R01325, EC 4.2.1.3). Catalysed by aconitate hydratase 2 / 2-methylisocitrate dehydratase: acnB.
  Isocitrate <=> Oxalosuccinate. Isocitrate + NADP+ <=> Oxalosuccinate + NADPH + H+ (R01899, EC 1.1.1.42). Catalysed by isocitrate dehydrogenase: icd.
  Oxalosuccinate <=> 2-Oxoglutarate. Oxalosuccinate <=> 2-Oxoglutarate + CO2 (R00268, EC 1.1.1.42). Catalysed by isocitrate dehydrogenase: icd.
  2-Oxoglutarate <=> L-Glutamate. L-Glutamate + NADP+ + H2O <=> 2-Oxoglutarate + Ammonia + NADPH + H+ (R00248, EC 1.4.1.13). Catalysed by glutamate synthase (NADPH) large chain: gltB (NFG57_16940).
  D-Ribose 5-phosphate <=> D-Ribulose 5-phosphate (R01056, EC 5.3.1.6). Catalysed by ribose 5-phosphate isomerase A: rpiA (NFG57_00100).
  3-Oxoadipyl-CoA <=> Succinyl-CoA. Succinyl-CoA + Acetyl-CoA <=> CoA + 3-Oxoadipyl-CoA (R00829, EC 2.3.1.16). Catalysed by acetyl-CoA acyltransferase: fadA.
  Benzoate <=> (1R,6S)-1,6-Dihydroxycyclohexa-2,4-diene-1-carboxylate. Benzoate + NADH + H+ + Oxygen <=> (1R,6S)-1,6-Dihydroxycyclohexa-2,4-diene-1-carboxylate + NAD+ (R05621, EC 1.14.12.10). Catalysed by benzoate/toluate 1,2-dioxygenase subunit beta: benB (NFG57_02190).
  Toluate <=> cis-1,2-Dihydroxy-4-methylcyclohexa-3,5-diene-1-carboxylate. Toluate + Oxygen + NADH + H+ <=> cis-1,2-Dihydroxy-4-methylcyclohexa-3,5-diene-1-carboxylate + NAD+ (R05290, EC 1.14.12.-). Catalysed by benzoate/toluate 1,2-dioxygenase subunit beta: benB.
  o-Toluate <=> 1,2-Dihydroxy-6-methylcyclohexa-3,5-dienecarboxylate. o-Toluate + Oxygen + NADH + H+ <=> 1,2-Dihydroxy-6-methylcyclohexa-3,5-dienecarboxylate + NAD+ (R05428, EC 1.14.12.-). Catalysed by benzoate/toluate 1,2-dioxygenase subunit beta: benB.
  m-Methylbenzoate <=> 1,6-Dihydroxy-5-methylcyclohexa-2,4-dienecarboxylate. m-Methylbenzoate + NADH + Oxygen + H+ <=> 1,6-Dihydroxy-5-methylcyclohexa-2,4-dienecarboxylate + NAD+ (R05665, EC 1.14.12.-). Catalysed by benzoate/toluate 1,2-dioxygenase subunit beta: benB.
  Acetate <=> Acetyl-CoA. ATP + Acetate + CoA <=> AMP + Diphosphate + Acetyl-CoA (R00235, EC 6.2.1.1). Catalysed by acetyl-CoA synthetase: acs (NFG57_16320).
  D-Galactonate <=> 2-Dehydro-3-deoxy-D-galactonate. D-Galactonate <=> 2-Dehydro-3-deoxy-D-galactonate + H2O (R03033, EC 4.2.1.6). Catalysed by galactonate dehydratase: dgoD (NFG57_18170).
  2-Dehydro-3-deoxy-6-phospho-D-gluconate <=> Pyruvate + D-Glyceraldehyde 3-phosphate. 2-Dehydro-3-deoxy-6-phospho-D-gluconate <=> D-Glyceraldehyde 3-phosphate + Pyruvate (R05605, EC 4.1.2.14). Catalysed by 2-dehydro-3-deoxyphosphogluconate aldolase / (4S)-4-hydroxy-2-oxoglutarate aldolase: NFG57_04090.
  Sulfate <=> Adenylyl sulfate. ATP + Sulfate <=> Diphosphate + Adenylyl sulfate (R00529, EC 2.7.7.4). Catalysed by bifunctional enzyme CysN/CysC: cysN (NFG57_19865); sulfate adenylyltransferase subunit 2: cysD (NFG57_04715), cysD (NFG57_19870).
  Adenylyl sulfate <=> 3'-Phosphoadenylyl sulfate. ATP + Adenylyl sulfate <=> ADP + 3'-Phosphoadenylyl sulfate (R00509, EC 2.7.1.25). Catalysed by bifunctional enzyme CysN/CysC: cysN.
  N(alpha)-Acetyl-L-2,4-diaminobutyrate <=> L-2,4-Diaminobutanoate. N(alpha)-Acetyl-L-2,4-diaminobutyrate + H2O <=> L-2,4-Diaminobutanoate + Acetate (R09801, EC 3.5.1.125). Catalysed by N2-acetyl-L-2,4-diaminobutanoate deacetylase: doeB (NFG57_15585).
  Nitrite <=> Nitrate. Nitrite + Acceptor + H2O <=> Nitrate + Reduced acceptor (R00798, EC 1.7.99.-). Catalysed by nitrate reductase gamma subunit: narI (NFG57_11920).
  Nitrate <=> Nitrite. Nitrate + Hydroquinone <=> Nitrite + Quinone + H2O (R09497, EC 1.7.5.1). Catalysed by nitrate reductase gamma subunit: narI.
  (Z)-But-2-ene-1,2,3-tricarboxylate <=> (2S,3R)-3-Hydroxybutane-1,2,3-tricarboxylate. (2S,3R)-3-Hydroxybutane-1,2,3-tricarboxylate <=> (Z)-But-2-ene-1,2,3-tricarboxylate + H2O (R04425, EC 4.2.1.99). Catalysed by aconitate hydratase 2 / 2-methylisocitrate dehydratase: acnB.
  Glycolaldehyde <=> Glycolate. Glycolaldehyde + NAD+ + H2O <=> Glycolate + NADH + H+ (R01333, EC 1.2.1.21). Catalysed by lactaldehyde dehydrogenase / glycolaldehyde dehydrogenase: aldA (NFG57_06720).
  Glycolate <=> Glyoxylate. Glycolate + Oxygen <=> Glyoxylate + Hydrogen peroxide (R00475, EC 1.1.3.15). Catalysed by glycolate dehydrogenase FAD-linked subunit: glcD (NFG57_15990).
  Glycolate <=> Glyoxylate. Glycolate + Acceptor <=> Glyoxylate + Reduced acceptor (R00476, EC 1.1.99.14). Catalysed by glycolate dehydrogenase FAD-linked subunit: glcD.
  Pyruvate <=> Phosphoenolpyruvate. ATP + Pyruvate <=> ADP + Phosphoenolpyruvate (R00200, EC 2.7.1.40). Catalysed by pyruvate kinase: pyk (NFG57_15835).
  Pyruvate <=> Acetyl-CoA. Pyruvate + CoA + NAD+ <=> Acetyl-CoA + CO2 + NADH + H+ (R00209, EC 1.2.1.104). Catalysed by pyruvate dehydrogenase E1 component: aceE (NFG57_16365); dihydrolipoyl dehydrogenase: lpdA (NFG57_14195).
  Pyruvate <=> Acetyl-CoA. Acetyl-CoA + Formate <=> CoA + Pyruvate (R00212, EC 2.3.1.54). Catalysed by formate C-acetyltransferase: pflB (NFG57_14535).
  L-Glutamate <=> L-Glutamine. 2 L-Glutamate + NADP+ <=> L-Glutamine + 2-Oxoglutarate + NADPH + H+ (R00114, EC 1.4.1.13). Catalysed by glutamate synthase (NADPH) large chain: gltB.
  2-Oxoglutarate <=> Succinyl-CoA. 2-Oxoglutarate + CoA + NAD+ <=> Succinyl-CoA + CO2 + NADH + H+ (R08549, EC 1.2.1.105). Catalysed by dihydrolipoyl dehydrogenase: lpdA; 2-oxoglutarate dehydrogenase E2 component (dihydrolipoamide succinyltransferase): odhB (NFG57_14200).
  L-Glutamate <=> L-Glutamyl-tRNA(Glu). tRNA(Glu) + L-Glutamate + ATP <=> L-Glutamyl-tRNA(Glu) + Diphosphate + AMP (R05578, EC 6.1.1.17). Catalysed by glutamyl-tRNA synthetase: gltX (NFG57_14250).
  L-Glutamyl-tRNA(Glu) <=> (S)-4-Amino-5-oxopentanoate. L-Glutamyl-tRNA(Glu) + NADPH + H+ <=> (S)-4-Amino-5-oxopentanoate + tRNA(Glu) + NADP+ (R04109, EC 1.2.1.70). Catalysed by glutamyl-tRNA reductase: hemA (NFG57_12850).
  Porphobilinogen <=> Hydroxymethylbilane. 4 Porphobilinogen + H2O <=> Hydroxymethylbilane + 4 Ammonia (R00084, EC 2.5.1.61). Catalysed by hydroxymethylbilane synthase: hemC (NFG57_00690).
  Toluate <=> cis-1,2-Dihydroxy-4-methylcyclohexa-3,5-diene-1-carboxylate. Toluate + Oxygen + NADPH + H+ <=> cis-1,2-Dihydroxy-4-methylcyclohexa-3,5-diene-1-carboxylate + NADP+ (R05291, EC 1.14.12.-). Catalysed by benzoate/toluate 1,2-dioxygenase subunit beta: benB.
  4-Maleylacetoacetate <=> 4-Fumarylacetoacetate (R03181, EC 5.2.1.2). Catalysed by maleylacetoacetate isomerase: maiA (NFG57_00295).
  3,4-Dihydroxybenzoate <=> 3-Carboxy-cis,cis-muconate. 3,4-Dihydroxybenzoate + Oxygen <=> 3-Carboxy-cis,cis-muconate (R01631, EC 1.13.11.3). Catalysed by protocatechuate 3,4-dioxygenase, beta subunit: pcaH (NFG57_02150).
  4-Hydroxybenzoate <=> 3,4-Dihydroxybenzoate. 4-Hydroxybenzoate + Oxygen + NADPH + H+ <=> 3,4-Dihydroxybenzoate + NADP+ + H2O (R01298, EC 1.14.13.2). Catalysed by p-hydroxybenzoate 3-monooxygenase: pobA (NFG57_17720).
  Benzoate <=> (1R,6S)-1,6-Dihydroxycyclohexa-2,4-diene-1-carboxylate. Benzoate + NADPH + H+ + Oxygen <=> (1R,6S)-1,6-Dihydroxycyclohexa-2,4-diene-1-carboxylate + NADP+ (R05622, EC 1.14.12.10). Catalysed by benzoate/toluate 1,2-dioxygenase subunit beta: benB.
  (2S,3S)-2-Acetamido-3-hydroxy-4-aminobutyrate <=> 4-Amino-L-allothreonine. (2S,3S)-2-Acetamido-3-hydroxy-4-aminobutyrate + H2O <=> 4-Amino-L-allothreonine + Acetate (R13639, EC 3.5.1.125). Catalysed by N2-acetyl-L-2,4-diaminobutanoate deacetylase: doeB.
  3-Oxopimeloyl-CoA <=> Glutaryl-CoA. 3-Oxopimeloyl-CoA + CoA <=> Glutaryl-CoA + Acetyl-CoA (R05586, EC 2.3.1.16). Catalysed by acetyl-CoA acyltransferase: fadA.
  (S)-Allantoin <=> Allantoate. (S)-Allantoin + H2O <=> Allantoate (R02425, EC 3.5.2.5). Catalysed by allantoinase: puuE (NFG57_15870).
  Urea <=> HCO3- + Ammonia. Urea + 2 H2O <=> HCO3- + 2 Ammonia (R13420, EC 3.5.1.5). Catalysed by urease subunit alpha: ureC (NFG57_11680).
  O-Phospho-L-serine <=> L-Serine. O-Phospho-L-serine + H2O <=> L-Serine + Orthophosphate (R00582, EC 3.1.3.3). Catalysed by phosphoserine phosphatase: serB (NFG57_04760).
  Ethanol <=> Acetaldehyde. Ethanol + NAD+ <=> Acetaldehyde + NADH + H+ (R00754, EC 1.1.1.1). Catalysed by acetaldehyde dehydrogenase / alcohol dehydrogenase: adhE.
  Butanal <=> Butanoyl-CoA. Butanal + CoA + NAD+ <=> Butanoyl-CoA + NADH + H+ (R01172, EC 1.2.1.10). Catalysed by acetaldehyde dehydrogenase / alcohol dehydrogenase: adhE.
  (S)-Lactaldehyde <=> (S)-Lactate. (S)-Lactaldehyde + NAD+ + H2O <=> (S)-Lactate + NADH + H+ (R01446, EC 1.2.1.22). Catalysed by lactaldehyde dehydrogenase / glycolaldehyde dehydrogenase: aldA.
  L-Rhamnofuranose <=> L-Rhamnono-1,4-lactone. L-Rhamnofuranose + NAD+ <=> L-Rhamnono-1,4-lactone + NADH + H+ (R03942, EC 1.1.1.173). Catalysed by L-rhamnose 1-dehydrogenase: NFG57_06710.
  L-Rhamnonate <=> 2-Dehydro-3-deoxy-L-rhamnonate. L-Rhamnonate <=> 2-Dehydro-3-deoxy-L-rhamnonate + H2O (R03774, EC 4.2.1.90). Catalysed by L-rhamnonate dehydratase: rhmD (NFG57_06695).
  LL-2,6-Diaminoheptanedioate <=> meso-2,6-Diaminoheptanedioate (R02735, EC 5.1.1.7). Catalysed by diaminopimelate epimerase: dapF (NFG57_00670).
  7-Methyl-3-oxo-6-octenoyl-CoA <=> 5-Methylhex-4-enoyl-CoA + Acetyl-CoA. 7-Methyl-3-oxo-6-octenoyl-CoA + CoA <=> 5-Methylhex-4-enoyl-CoA + Acetyl-CoA (R08091, EC 2.3.1.16). Catalysed by acetyl-CoA acyltransferase: fadA.
  5-Methyl-3-oxo-4-hexenoyl-CoA <=> 3-Methylcrotonyl-CoA. 5-Methyl-3-oxo-4-hexenoyl-CoA + CoA <=> 3-Methylcrotonyl-CoA + Acetyl-CoA (R08095, EC 2.3.1.16). Catalysed by acetyl-CoA acyltransferase: fadA.
  2,3,4,5-Tetrahydrodipicolinate <=> (2S,4S)-4-Hydroxy-2,3,4,5-tetrahydrodipicolinate. 2,3,4,5-Tetrahydrodipicolinate + NAD+ + H2O <=> (2S,4S)-4-Hydroxy-2,3,4,5-tetrahydrodipicolinate + NADH + H+ (R04198, EC 1.17.1.8). Catalysed by 4-hydroxy-tetrahydrodipicolinate reductase: dapB (NFG57_01120).
  2,3,4,5-Tetrahydrodipicolinate <=> (2S,4S)-4-Hydroxy-2,3,4,5-tetrahydrodipicolinate. 2,3,4,5-Tetrahydrodipicolinate + NADP+ + H2O <=> (2S,4S)-4-Hydroxy-2,3,4,5-tetrahydrodipicolinate + NADPH + H+ (R04199, EC 1.17.1.8). Catalysed by 4-hydroxy-tetrahydrodipicolinate reductase: dapB.
  2,3,4,5-Tetrahydrodipicolinate <=> N-Succinyl-2-L-amino-6-oxoheptanedioate. Succinyl-CoA + 2,3,4,5-Tetrahydrodipicolinate + H2O <=> CoA + N-Succinyl-2-L-amino-6-oxoheptanedioate (R04365, EC 2.3.1.117). Catalysed by 2,3,4,5-tetrahydropyridine-2,6-dicarboxylate N-succinyltransferase: dapD (NFG57_17275).
  trans-3-Chloro-2-propene-1-ol <=> trans-3-Chloroallyl aldehyde. trans-3-Chloro-2-propene-1-ol + NAD+ <=> trans-3-Chloroallyl aldehyde + NADH + H+ (R05233, EC 1.1.1.1). Catalysed by acetaldehyde dehydrogenase / alcohol dehydrogenase: adhE.
  cis-3-Chloro-2-propene-1-ol <=> cis-3-Chloroallyl aldehyde. cis-3-Chloro-2-propene-1-ol + NAD+ <=> cis-3-Chloroallyl aldehyde + NADH + H+ (R05234, EC 1.1.1.1). Catalysed by acetaldehyde dehydrogenase / alcohol dehydrogenase: adhE.
  Benzoylacetyl-CoA <=> Benzoyl-CoA. Benzoylacetyl-CoA + CoA <=> Benzoyl-CoA + Acetyl-CoA (R05506, EC 2.3.1.16). Catalysed by acetyl-CoA acyltransferase: fadA.
  1-Hydroxymethylnaphthalene <=> 1-Naphthaldehyde. 1-Hydroxymethylnaphthalene + NAD+ <=> 1-Naphthaldehyde + NADH + H+ (R06917, EC 1.1.1.1). Catalysed by acetaldehyde dehydrogenase / alcohol dehydrogenase: adhE.
  (2-Naphthyl)methanol <=> 2-Naphthaldehyde. (2-Naphthyl)methanol + NAD+ <=> 2-Naphthaldehyde + NADH + H+ (R06927, EC 1.1.1.1). Catalysed by acetaldehyde dehydrogenase / alcohol dehydrogenase: adhE.
  2-Fluorobenzoate <=> 2-Fluorocyclohexadiene-cis,cis-1,2-diol-1-carboxylate. 2-Fluorobenzoate + NADH + H+ + Oxygen <=> 2-Fluorocyclohexadiene-cis,cis-1,2-diol-1-carboxylate + NAD+ (R08100, EC 1.14.12.10). Catalysed by benzoate/toluate 1,2-dioxygenase subunit beta: benB.
  2-Fluorobenzoate <=> 6-Fluorocyclohexadiene-cis,cis-1,2-diol-1-carboxylate. 2-Fluorobenzoate + NADH + H+ + Oxygen <=> 6-Fluorocyclohexadiene-cis,cis-1,2-diol-1-carboxylate + NAD+ (R08101, EC 1.14.12.10). Catalysed by benzoate/toluate 1,2-dioxygenase subunit beta: benB.
  3-Fluorobenzoate <=> 3-Fluorocyclohexadiene-cis,cis-1,2-diol-1-carboxylate. 3-Fluorobenzoate + NADH + Oxygen + H+ <=> 3-Fluorocyclohexadiene-cis,cis-1,2-diol-1-carboxylate + NAD+ (R08108, EC 1.14.12.10). Catalysed by benzoate/toluate 1,2-dioxygenase subunit beta: benB.
  3-Fluorobenzoate <=> 5-Fluorocyclohexadiene-cis,cis-1,2-diol-1-carboxylate. 3-Fluorobenzoate + NADH + H+ + Oxygen <=> 5-Fluorocyclohexadiene-cis,cis-1,2-diol-1-carboxylate + NAD+ (R08109, EC 1.14.12.10). Catalysed by benzoate/toluate 1,2-dioxygenase subunit beta: benB.
  4-Fluorobenzoate <=> 4-Fluorocyclohexadiene-cis,cis-1,2-diol-1-carboxylate. 4-Fluorobenzoate + NADH + H+ + Oxygen <=> 4-Fluorocyclohexadiene-cis,cis-1,2-diol-1-carboxylate + NAD+ (R08110, EC 1.14.12.10). Catalysed by benzoate/toluate 1,2-dioxygenase subunit beta: benB.
  L-Rhamnose <=> L-Rhamnono-1,4-lactone. L-Rhamnose + NADP+ <=> L-Rhamnono-1,4-lactone + NADPH + H+ (R10788, EC 1.1.1.377, 1.1.1.378). Catalysed by L-rhamnose 1-dehydrogenase: NFG57_06710.
  L-Rhamnose <=> L-Rhamnono-1,4-lactone. L-Rhamnose + NAD+ <=> L-Rhamnono-1,4-lactone + NADH + H+ (R10995, EC 1.1.1.378). Catalysed by L-rhamnose 1-dehydrogenase: NFG57_06710.
  3,24-Dioxocholest-4-en-26-oyl-CoA <=> 3-Oxochol-4-en-24-oyl-CoA. 3,24-Dioxocholest-4-en-26-oyl-CoA + CoA <=> 3-Oxochol-4-en-24-oyl-CoA + Propanoyl-CoA (R13467, EC 2.3.1.16). Catalysed by acetyl-CoA acyltransferase: fadA.
  3,22-Dioxochol-4-en-24-oyl-CoA <=> 3-Oxopregnene-20-carboxyl-CoA. 3,22-Dioxochol-4-en-24-oyl-CoA + CoA <=> 3-Oxopregnene-20-carboxyl-CoA + Acetyl-CoA (R13471, EC 2.3.1.16). Catalysed by acetyl-CoA acyltransferase: fadA.
  3-[(3aS,4S,5R,7aS)-5-Hydroxy-7a-methyl-1-oxooctahydro-1H-inden-4-yl]-3-oxopropanoyl-CoA <=> (3aS,4S,5R,7aS)-5-Hydroxy-7a-methyl-1-oxooctahydro-1H-indene-4-carboxyl-CoA + Acetyl-CoA. 3-[(3aS,4S,5R,7aS)-5-Hydroxy-7a-methyl-1-oxooctahydro-1H-inden-4-yl]-3-oxopropanoyl-CoA + CoA <=> (3aS,4S,5R,7aS)-5-Hydroxy-7a-methyl-1-oxooctahydro-1H-indene-4-carboxyl-CoA + Acetyl-CoA (R13479, EC 2.3.1.16). Catalysed by acetyl-CoA acyltransferase: fadA.
  9-Carboxy-6-methyl-3,7-dioxononanoyl-CoA <=> 7-Carboxy-4-methyl-5-oxoheptanoyl-CoA. 9-Carboxy-6-methyl-3,7-dioxononanoyl-CoA + CoA <=> 7-Carboxy-4-methyl-5-oxoheptanoyl-CoA + Acetyl-CoA (R13483, EC 2.3.1.16). Catalysed by acetyl-CoA acyltransferase: fadA.

Other genes on the map
  prpB (NFG57_14440): methylisocitrate lyase [K03417; EC 4.1.3.30]

The pathway described above: Microbial metabolism in diverse environments - Halomonas sp. H10-59
KEGG pathway hahq01120
Class: Pathway map

Modules complete in this genome
  Pentose phosphate pathway, non-oxidative phase, fructose-6P => ribose-5P (M00007)
